Glycerophospholipid metabolism in an organism or community that the file does not name
Subsystem of bin23.fa_assembly.RAST.mdl (vicru93/Community-scale-metabolic-modelling-in-AD), a genome-scale metabolic model of an organism or community that the file does not name. It holds 73 reactions and 25 genes.
The model file names no subsystems; reactions are grouped by the subsystem or pathway that their identifiers have in BiGG, VMH, KEGG or MetaCyc, so a group may be only a fragment of its pathway.

- H2O + 1-Acyl-sn-glycero-3-phosphoethanolamine hexadec-9-enoyl ⇌ H+ + Glycerophosphoethanolamine + hexadecenoate in the cytosol. Lysophospholipase L1 (2-acylglycerophosphoethanolamine, n-C16:1) (periplasm) (EC 3.1.1.5), encoded by bin23.fa_assembly.RAST.CDS.2400. MetaNetX MNXR142314.
- H2O + 2-Acyl-sn-glycero-3-phosphoethanolamine dodecanoyl ⇌ H+ + Glycerophosphoethanolamine + ddca in the cytosol. Lysophospholipase L2 (2-acylglycerophosphoethanolamine, n-C12:0) (EC 3.1.1.5), encoded by bin23.fa_assembly.RAST.CDS.2400. MetaNetX MNXR142324.
- H2O + L-2-Lysophosphatidylethanolamine ⇌ H+ + Glycerophosphoethanolamine + octadecenoate in the cytosol. Lysophospholipase L1 (2-acylglycerophosphoethanolamine, n-C18:1) (periplasm) (EC 3.1.1.5), encoded by bin23.fa_assembly.RAST.CDS.2400. MetaNetX MNXR142316.
- H2O + 2-Acyl-sn-glycero-3-phosphoethanolamine (n-C16:0) ⇌ H+ + Palmitate + Glycerophosphoethanolamine in the cytosol. Lysophospholipase L2 (2-acylglycerophosphoethanolamine, n-C16:0) (EC 3.1.1.5), encoded by bin23.fa_assembly.RAST.CDS.2400. MetaNetX MNXR142327.
- H2O + 1-hexadecanoyl-sn-glycerol 3-phosphate ⇌ 2 H+ + Glycerol-3-phosphate + Palmitate in the cytosol. Lysophospholipase L1 (2-acylglycerophosphotidate, n-C16:0) (periplasm) (EC 3.1.1.5), encoded by bin23.fa_assembly.RAST.CDS.2400. MetaNetX MNXR101144.
- H2O + 2-dodecanoyl-sn-glycerol 3-phosphate ⇌ 2 H+ + Glycerol-3-phosphate + ddca in the cytosol. Lysophospholipase L2 (2-acylglycerophosphotidate, n-C12:0) (EC 3.1.1.5), encoded by bin23.fa_assembly.RAST.CDS.2400. MetaNetX MNXR135861.
- H2O + 1-dodecanoyl-sn-glycerol 3-phosphate ⇌ H+ + Glycerol-3-phosphate + ddca in the cytosol. Lysophospholipase L1 (2-acylglycerophosphotidate, n-C12:0) (periplasm) (EC 3.1.1.5), encoded by bin23.fa_assembly.RAST.CDS.2400. MetaNetX MNXR135842.
- H2O + 2-octadec-11-enoyl-sn-glycerol 3-phosphate ⇌ 2 H+ + Glycerol-3-phosphate + octadecenoate in the cytosol. Lysophospholipase L2 (2-acylglycerophosphotidate, n-C18:1) (EC 3.1.1.5), encoded by bin23.fa_assembly.RAST.CDS.2400. MetaNetX MNXR135865.
- H2O + 1-octadec-11-enoyl-sn-glycerol 3-phosphate ⇌ 2 H+ + Glycerol-3-phosphate + octadecenoate in the cytosol. Lysophospholipase L1 (2-acylglycerophosphotidate, n-C18:1) (periplasm) (EC 3.1.1.5), encoded by bin23.fa_assembly.RAST.CDS.2400. MetaNetX MNXR135846.
- NADP + Glycerol-3-phosphate ⇌ NADPH + H+ + Glycerone-phosphate in the cytosol. sn-Glycerol-3-phosphate:NADP+ 2-oxidoreductase (EC 1.1.1.94), encoded by bin23.fa_assembly.RAST.CDS.2481 and bin23.fa_assembly.RAST.CDS.2568 and bin23.fa_assembly.RAST.CDS.2568_mRNA and bin23.fa_assembly.RAST.CDS.2481_mRNA. Rhea 11099, 11094; KEGG R00844; MetaNetX MNXR99877.
- NAD + Glycerol-3-phosphate ⇌ NADH + H+ + Glycerone-phosphate in the cytosol. sn-Glycerol-3-phosphate:NAD+ 2-oxidoreductase (EC 1.1.1.8, 1.1.1.94), encoded by bin23.fa_assembly.RAST.CDS.2481 and bin23.fa_assembly.RAST.CDS.2568 and bin23.fa_assembly.RAST.CDS.2568_mRNA and bin23.fa_assembly.RAST.CDS.2481_mRNA. Rhea 11095; KEGG R00842; MetaNetX MNXR99876.
- NAD + DL-Glyceryl 1-phosphate ⇌ NADH + H+ + Glycerone-phosphate in the cytosol. sn-Glycerol-1-phosphate:NAD 2-oxidoreductase (EC 1.1.1.261), encoded by bin23.fa_assembly.RAST.CDS.1526_mRNA and bin23.fa_assembly.RAST.CDS.1526. Rhea 21415; KEGG R05679; MetaNetX MNXR109759.
- Glycerol-3-phosphate + CDP-1,2-dihexadecanoylglycerol ⇌ CMP + Phosphatidylglycerophosphate dihexadecanoyl in the cytosol. Phosphatidylglycerol synthase (n-C16:0) (EC 2.7.8.5), encoded by bin23.fa_assembly.RAST.CDS.2979_mRNA and bin23.fa_assembly.RAST.CDS.2979. MetaNetX MNXR102592.
- Glycerol-3-phosphate + CDP-1,2-dioctadec-11-enoylglycerol ⇌ CMP + Phosphatidylglycerophosphate dioctadec-11-enoyl in the cytosol. Phosphatidylglycerol synthase (n-C18:1) (EC 2.7.8.5), encoded by bin23.fa_assembly.RAST.CDS.2979_mRNA and bin23.fa_assembly.RAST.CDS.2979. MetaNetX MNXR135940.
- H2O + 2-octadecanoyl-sn-glycerol 3-phosphate ⇌ 2 H+ + Glycerol-3-phosphate + ocdca in the cytosol. Lysophospholipase L2 (2-acylglycerophosphotidate, n-C18:0) (EC 3.1.1.5), encoded by bin23.fa_assembly.RAST.CDS.2400. MetaNetX MNXR101167.
- H2O + 1-octadecanoyl-sn-glycerol 3-phosphate ⇌ H+ + Glycerol-3-phosphate + ocdca in the cytosol. Lysophospholipase L1 (2-acylglycerophosphotidate, n-C18:0) (periplasm) (EC 3.1.1.5), encoded by bin23.fa_assembly.RAST.CDS.2400. MetaNetX MNXR101146.
- H2O + 2-hexadec-9-enoyl-sn-glycerol 3-phosphate ⇌ 2 H+ + Glycerol-3-phosphate + hexadecenoate in the cytosol. Lysophospholipase L2 (2-acylglycerophosphotidate, n-C16:1) (EC 3.1.1.5), encoded by bin23.fa_assembly.RAST.CDS.2400. MetaNetX MNXR135864.
- Glycerol-3-phosphate + Dodecanoyl-ACP → ACP + 1-dodecanoyl-sn-glycerol 3-phosphate in the cytosol. glycerol-3-phosphate acyltransferase (C12:0) (EC 2.3.1.15), encoded by bin23.fa_assembly.RAST.CDS.2892 and bin23.fa_assembly.RAST.CDS.2892_mRNA. MetaNetX MNXR135825.
- Glycerol-3-phosphate + CDP-1,2-dioctadecanoylglycerol ⇌ CMP + Phosphatidylglycerophosphate dioctadecanoyl in the cytosol. Phosphatidylglycerol synthase (n-C18:0) (EC 2.7.8.5), encoded by bin23.fa_assembly.RAST.CDS.2979_mRNA and bin23.fa_assembly.RAST.CDS.2979. MetaNetX MNXR102595.
- H2O + Phosphatidylglycerophosphate dioctadecanoyl → Phosphate + H+ + Phosphatidylglycerol dioctadecanoyl in the cytosol. phosphatidylglycerol phosphate phosphatase (n-C18:0) (EC 3.1.3.27), no gene assigned. MetaNetX MNXR102566.
- H2O + 2-hexadecanoyl-sn-glycerol 3-phosphate ⇌ 2 H+ + Glycerol-3-phosphate + Palmitate in the cytosol. Lysophospholipase L2 (2-acylglycerophosphotidate, n-C16:0) (EC 3.1.1.5), encoded by bin23.fa_assembly.RAST.CDS.2400. MetaNetX MNXR101165.
- Glycerol-3-phosphate + CDP-1,2-ditetradec-7-enoylglycerol ⇌ CMP + Phosphatidylglycerophosphate ditetradec-7-enoyl in the cytosol. Phosphatidylglycerol synthase (n-C14:1) (EC 2.7.8.5), encoded by bin23.fa_assembly.RAST.CDS.2979_mRNA and bin23.fa_assembly.RAST.CDS.2979. MetaNetX MNXR135939.
- CTP + Glycerol-3-phosphate → PPi + CDPglycerol in the cytosol. CTP:sn-glycerol-3-phosphate cytidylyltransferase (EC 2.7.7.39), encoded by bin23.fa_assembly.RAST.CDS.465_mRNA and bin23.fa_assembly.RAST.CDS.465. Rhea 13364, 13362; KEGG R00856; MetaNetX MNXR99872.
- H2O + 2-tetradecanoyl-sn-glycerol 3-phosphate ⇌ 2 H+ + Glycerol-3-phosphate + Myristic acid in the cytosol. Lysophospholipase L2 (2-acylglycerophosphotidate, n-C14:0) (EC 3.1.1.5), encoded by bin23.fa_assembly.RAST.CDS.2400. MetaNetX MNXR135862.
- H2O + Glycerophosphoserine ⇌ L-Serine + H+ + Glycerol-3-phosphate in the cytosol. Glycerophosphodiester phosphodiesterase (Glycerophosphoserine) (EC 3.1.4.46), encoded by bin23.fa_assembly.RAST.CDS.2104 and bin23.fa_assembly.RAST.CDS.2221_mRNA and bin23.fa_assembly.RAST.CDS.2104_mRNA and bin23.fa_assembly.RAST.CDS.2221. Rhea 29876; MetaNetX MNXR100412.
- L-Serine + CDP-1,2-dioctadecanoylglycerol → CMP + 2 H+ + phosphatidylserine dioctadecanoyl in the cytosol. Phosphatidylserine syntase (n-C18:0) (EC 2.7.8.8), no gene assigned. MetaNetX MNXR103271.
- phosphatidylserine dioctadecanoyl + 2 H+ → CO2 + phosphatidylethanolamine dioctadecanoyl in the cytosol. Phosphatidylserine decarboxylase (n-C18:0) (EC 4.1.1.65), no gene assigned. MetaNetX MNXR103234.
- 2 H+ + Glycerol-3-phosphate + Tetradecenoyl-ACP → ACP + 1-tetradec-7-enoyl-sn-glycerol 3-phosphate in the cytosol. glycerol-3-phosphate acyltransferase (C14:1) (EC 2.3.1.15), encoded by bin23.fa_assembly.RAST.CDS.2892 and bin23.fa_assembly.RAST.CDS.2892_mRNA. MetaNetX MNXR135826.
- H2O + 1-tetradec-7-enoyl-sn-glycerol 3-phosphate → 2 H+ + Glycerol-3-phosphate + tetradecenoate in the cytosol. Lysophospholipase L1 (2-acylglycerophosphotidate, n-C14:1) (periplasm) (EC 3.1.1.5), encoded by bin23.fa_assembly.RAST.CDS.2400. MetaNetX MNXR135844.
- Glycerol-3-phosphate + CDP-1,2-ditetradecanoylglycerol ⇌ CMP + Phosphatidylglycerophosphate ditetradecanoyl in the cytosol. Phosphatidylglycerol synthase (n-C14:0) (EC 2.7.8.5), encoded by bin23.fa_assembly.RAST.CDS.2979_mRNA and bin23.fa_assembly.RAST.CDS.2979. MetaNetX MNXR135938.
- 2 H+ + Glycerol-3-phosphate + Palmitoyl-ACP → ACP + 1-hexadecanoyl-sn-glycerol 3-phosphate in the cytosol. glycerol-3-phosphate acyltransferase (C16:0) (EC 2.3.1.15), encoded by bin23.fa_assembly.RAST.CDS.2892 and bin23.fa_assembly.RAST.CDS.2892_mRNA. MetaNetX MNXR135827.
- H2O + 1-hexadec-9-enoyl-sn-glycerol 3-phosphate ⇌ 2 H+ + Glycerol-3-phosphate + hexadecenoate in the cytosol. Lysophospholipase L1 (2-acylglycerophosphotidate, n-C16:1) (periplasm) (EC 3.1.1.5), encoded by bin23.fa_assembly.RAST.CDS.2400. MetaNetX MNXR135845.
- H2O + 1-tetradecanoyl-sn-glycerol 3-phosphate ⇌ H+ + Glycerol-3-phosphate + Myristic acid in the cytosol. Lysophospholipase L1 (2-acylglycerophosphotidate, n-C14:0) (periplasm) (EC 3.1.1.5), encoded by bin23.fa_assembly.RAST.CDS.2400. MetaNetX MNXR135843.
- Glycerol-3-phosphate + CDP-1,2-didodecanoylglycerol ⇌ CMP + Phosphatidylglycerophosphate didodecanoyl in the cytosol. Phosphatidylglycerol synthase (n-C12:0) (EC 2.7.8.5), encoded by bin23.fa_assembly.RAST.CDS.2979_mRNA and bin23.fa_assembly.RAST.CDS.2979. MetaNetX MNXR135937.
- Glycerol-3-phosphate + CDP-1,2-dihexadec-9-enoylglycerol ⇌ CMP + Phosphatidylglycerophosphate dihexadec-9-enoyl in the cytosol. Phosphatidylglycerol synthase (n-C16:1) (EC 2.7.8.5), encoded by bin23.fa_assembly.RAST.CDS.2979_mRNA and bin23.fa_assembly.RAST.CDS.2979. MetaNetX MNXR102594.
- H2O + 2-Acyl-sn-glycero-3-phosphoethanolamine tetradecanoyl ⇌ H+ + Glycerophosphoethanolamine + Myristic acid in the cytosol. Lysophospholipase L2 (2-acylglycerophosphoethanolamine, n-C14:0) (EC 3.1.1.5), encoded by bin23.fa_assembly.RAST.CDS.2400. MetaNetX MNXR142325.
- H2O + 2-Acyl-sn-glycero-3-phosphoethanolamine octadec-11-enoyl ⇌ H+ + Glycerophosphoethanolamine + octadecenoate in the cytosol. Lysophospholipase L2 (2-acylglycerophosphoethanolamine, n-C18:1) (EC 3.1.1.5), encoded by bin23.fa_assembly.RAST.CDS.2400. MetaNetX MNXR142330.
- H2O + 2-Acyl-sn-glycero-3-phosphoethanolamine (n-C18:0) ⇌ H+ + Glycerophosphoethanolamine + ocdca in the cytosol. Lysophospholipase L2 (2-acylglycerophosphoethanolamine, n-C18:0) (EC 3.1.1.5), encoded by bin23.fa_assembly.RAST.CDS.2400. MetaNetX MNXR142329.
- H2O + 1-Acyl-sn-glycero-3-phosphoethanolamine tetradecanoyl ⇌ H+ + Glycerophosphoethanolamine + Myristic acid in the cytosol. Lysophospholipase L1 (2-acylglycerophosphoethanolamine, n-C14:0) (periplasm) (EC 3.1.1.5), encoded by bin23.fa_assembly.RAST.CDS.2400. MetaNetX MNXR142311.
- H2O + 1-Acyl-sn-glycero-3-phosphoethanolamine dodecanoyl ⇌ H+ + Glycerophosphoethanolamine + ddca in the cytosol. Lysophospholipase L1 (2-acylglycerophosphoethanolamine, n-C12:0) (periplasm) (EC 3.1.1.5), encoded by bin23.fa_assembly.RAST.CDS.2400. MetaNetX MNXR142310.
- H2O + Glycerophosphoethanolamine → H+ + Glycerol-3-phosphate + Aminoethanol in the cytosol. sn-Glycero-3-phosphoethanolamine glycerophosphohydrolase (EC 3.1.4.2, 3.1.4.46), encoded by bin23.fa_assembly.RAST.CDS.2104 and bin23.fa_assembly.RAST.CDS.2221_mRNA and bin23.fa_assembly.RAST.CDS.2104_mRNA and bin23.fa_assembly.RAST.CDS.2221. Rhea 29322; KEGG R01470; MetaNetX MNXR141883, MNXR100411.
- H2O + 1-Acyl-sn-glycero-3-phosphoethanolamine hexadecanoyl ⇌ H+ + Palmitate + Glycerophosphoethanolamine in the cytosol. Lysophospholipase L1 (2-acylglycerophosphoethanolamine, n-C16:0) (periplasm) (EC 3.1.1.5), encoded by bin23.fa_assembly.RAST.CDS.2400. MetaNetX MNXR142313.
- H2O + 1-Acyl-sn-glycero-3-phosphoglycerol hexadecanoyl ⇌ H+ + Palmitate + Glycerophosphoglycerol in the cytosol. Lysophospholipase L1 (2-acylglycerophosphoglycerol, n-C16:0) (periplasm) (EC 3.1.1.5), encoded by bin23.fa_assembly.RAST.CDS.2400. MetaNetX MNXR135857.
- H2O + 2-Acyl-sn-glycero-3-phosphoglycerol hexadecanoyl ⇌ H+ + Palmitate + Glycerophosphoglycerol in the cytosol. Lysophospholipase L2 (2-acylglycerophosphoglycerol, n-C16:0) (EC 3.1.1.5), encoded by bin23.fa_assembly.RAST.CDS.2400. MetaNetX MNXR135888.
- H2O + Glycerophosphoglycerol → H+ + Glycerol-3-phosphate + Glycerol in the cytosol. Glycerophosphodiester phosphodiesterase (Glycerophosphoglycerol) (EC 3.1.4.46), encoded by bin23.fa_assembly.RAST.CDS.2104 and bin23.fa_assembly.RAST.CDS.2221_mRNA and bin23.fa_assembly.RAST.CDS.2104_mRNA and bin23.fa_assembly.RAST.CDS.2221. Rhea 29908; MetaNetX MNXR100413.
- H2O + 1-Acyl-sn-glycero-3-phosphoglycerol hexadec-9-enoyl ⇌ H+ + Glycerophosphoglycerol + hexadecenoate in the cytosol. Lysophospholipase L1 (2-acylglycerophosphoglycerol, n-C16:1) (periplasm) (EC 3.1.1.5), encoded by bin23.fa_assembly.RAST.CDS.2400. MetaNetX MNXR135858.
- H2O + 2-Acyl-sn-glycero-3-phosphoglycerol dodecanoyl ⇌ H+ + ddca + Glycerophosphoglycerol in the cytosol. Lysophospholipase L2 (2-acylglycerophosphoglycerol, n-C12:0) (EC 3.1.1.5), encoded by bin23.fa_assembly.RAST.CDS.2400. MetaNetX MNXR135885.
- H2O + 1-Acyl-sn-glycero-3-phosphoglycerol dodecanoyl ⇌ H+ + ddca + Glycerophosphoglycerol in the cytosol. Lysophospholipase L1 (2-acylglycerophosphoglycerol, n-C12:0) (periplasm) (EC 3.1.1.5), encoded by bin23.fa_assembly.RAST.CDS.2400. MetaNetX MNXR135854.
- H2O + 1-Acyl-sn-glycero-3-phosphoglycerol octadecanoyl ⇌ H+ + ocdca + Glycerophosphoglycerol in the cytosol. Lysophospholipase L1 (2-acylglycerophosphoglycerol, n-C18:0) (periplasm) (EC 3.1.1.5), encoded by bin23.fa_assembly.RAST.CDS.2400. MetaNetX MNXR135859.
- H2O + 2-Acyl-sn-glycero-3-phosphoglycerol octadecanoyl ⇌ H+ + ocdca + Glycerophosphoglycerol in the cytosol. Lysophospholipase L2 (2-acylglycerophosphoglycerol, n-C18:0) (EC 3.1.1.5), encoded by bin23.fa_assembly.RAST.CDS.2400. MetaNetX MNXR135890.
- H2O + 1-Acyl-sn-glycero-3-phosphoglycerol tetradec-7-enoyl ⇌ H+ + Glycerophosphoglycerol + tetradecenoate in the cytosol. Lysophospholipase L1 (2-acylglycerophosphoglycerol, n-C14:1) (periplasm) (EC 3.1.1.5), encoded by bin23.fa_assembly.RAST.CDS.2400. MetaNetX MNXR135856.
- H2O + 2-Acyl-sn-glycero-3-phosphoglycerol tetradecanoyl ⇌ H+ + Glycerophosphoglycerol + Myristic acid in the cytosol. Lysophospholipase L2 (2-acylglycerophosphoglycerol, n-C14:0) (EC 3.1.1.5), encoded by bin23.fa_assembly.RAST.CDS.2400. MetaNetX MNXR135886.
- H2O + 2-Acyl-sn-glycero-3-phosphoglycerol octadec-11-enoyl ⇌ H+ + Glycerophosphoglycerol + octadecenoate in the cytosol. Lysophospholipase L2 (2-acylglycerophosphoglycerol, n-C18:1) (EC 3.1.1.5), encoded by bin23.fa_assembly.RAST.CDS.2400. MetaNetX MNXR135891.
- H2O + 1-Acyl-sn-glycero-3-phosphoglycerol tetradecanoyl ⇌ H+ + Glycerophosphoglycerol + Myristic acid in the cytosol. Lysophospholipase L1 (2-acylglycerophosphoglycerol, n-C14:0) (periplasm) (EC 3.1.1.5), encoded by bin23.fa_assembly.RAST.CDS.2400. MetaNetX MNXR135855.
- H2O + 1-Acyl-sn-glycero-3-phosphoglycerol octadec-11-enoyl ⇌ H+ + Glycerophosphoglycerol + octadecenoate in the cytosol. Lysophospholipase L1 (2-acylglycerophosphoglycerol, n-C18:1) (periplasm) (EC 3.1.1.5), encoded by bin23.fa_assembly.RAST.CDS.2400. MetaNetX MNXR135860.
- H2O + 2-Acyl-sn-glycero-3-phosphoglycerol hexadec-9-enoyl ⇌ H+ + Glycerophosphoglycerol + hexadecenoate in the cytosol. Lysophospholipase L2 (2-acylglycerophosphoglycerol, n-C16:1) (EC 3.1.1.5), encoded by bin23.fa_assembly.RAST.CDS.2400. MetaNetX MNXR135889.
- H2O + 2-Acyl-sn-glycero-3-phosphoethanolamine hexadec-9-enoyl ⇌ H+ + Glycerophosphoethanolamine + hexadecenoate in the cytosol. Lysophospholipase L2 (2-acylglycerophosphoethanolamine, n-C16:1) (EC 3.1.1.5), encoded by bin23.fa_assembly.RAST.CDS.2400. MetaNetX MNXR142328.
- H2O + 1-Acyl-sn-glycero-3-phosphoethanolamine tetradec-7-enoyl ⇌ H+ + Glycerophosphoethanolamine + tetradecenoate in the cytosol. Lysophospholipase L1 (2-acylglycerophosphoethanolamine, n-C14:1) (periplasm) (EC 3.1.1.5), encoded by bin23.fa_assembly.RAST.CDS.2400. MetaNetX MNXR142312.
- H+ + Myristoyl-ACP + 1-tetradecanoyl-sn-glycerol 3-phosphate → ACP + 1,2-ditetradecanoyl-sn-glycerol 3-phosphate in the cytosol. 1-tetradecanoyl-sn-glycerol 3-phosphate O-acyltransferase (n-C14:0) (EC 2.3.1.51), encoded by bin23.fa_assembly.RAST.CDS.1016_mRNA and bin23.fa_assembly.RAST.CDS.2816 and bin23.fa_assembly.RAST.CDS.1016 and bin23.fa_assembly.RAST.CDS.2929_mRNA and bin23.fa_assembly.RAST.CDS.2929 and bin23.fa_assembly.RAST.CDS.2816_mRNA. MetaNetX MNXR120588.
- CTP + 1,2-ditetradecanoyl-sn-glycerol 3-phosphate → PPi + H+ + CDP-1,2-ditetradecanoylglycerol in the cytosol. CDP-diacylglycerol synthetase (n-C14:0) (EC 2.7.7.41), encoded by bin23.fa_assembly.RAST.CDS.606 and bin23.fa_assembly.RAST.CDS.606_mRNA. MetaNetX MNXR97155.
- CTP + 1,2-ditetradec-7-enoyl-sn-glycerol 3-phosphate → PPi + H+ + CDP-1,2-ditetradec-7-enoylglycerol in the cytosol. CDP-diacylglycerol synthetase (n-C14:1) (EC 2.7.7.41), encoded by bin23.fa_assembly.RAST.CDS.606 and bin23.fa_assembly.RAST.CDS.606_mRNA. MetaNetX MNXR97156.
- H2O + Glycerophosphocholine → H+ + Glycerol-3-phosphate + Choline in the cytosol. sn-Glycero-3-phosphocholine glycerophosphohydrolase (EC 3.1.4.2, 3.1.4.46), encoded by bin23.fa_assembly.RAST.CDS.2104 and bin23.fa_assembly.RAST.CDS.2221_mRNA and bin23.fa_assembly.RAST.CDS.2104_mRNA and bin23.fa_assembly.RAST.CDS.2221. Rhea 16062, 16064; KEGG R01030; MetaNetX MNXR100410, MNXR141159.
- CTP + 1,2-dioctadecanoyl-sn-glycerol 3-phosphate → PPi + H+ + CDP-1,2-dioctadecanoylglycerol in the cytosol. CDP-diacylglycerol synthetase (n-C18:0) (EC 2.7.7.41), encoded by bin23.fa_assembly.RAST.CDS.606 and bin23.fa_assembly.RAST.CDS.606_mRNA. MetaNetX MNXR97160.
- CTP + 1,2-didodecanoyl-sn-glycerol 3-phosphate → PPi + H+ + CDP-1,2-didodecanoylglycerol in the cytosol. CDP-diacylglycerol synthetase (n-C12:0) (EC 2.7.7.41), encoded by bin23.fa_assembly.RAST.CDS.606 and bin23.fa_assembly.RAST.CDS.606_mRNA. MetaNetX MNXR97154.
- CTP + 1,2-dihexadec-9-enoyl-sn-glycerol 3-phosphate → PPi + H+ + CDP-1,2-dihexadec-9-enoylglycerol in the cytosol. CDP-diacylglycerol synthetase (n-C16:1) (EC 2.7.7.41), encoded by bin23.fa_assembly.RAST.CDS.606 and bin23.fa_assembly.RAST.CDS.606_mRNA. MetaNetX MNXR97159.
- H2O + 2-Acyl-sn-glycero-3-phosphoglycerol tetradec-7-enoyl → H+ + Glycerophosphoglycerol + tetradecenoate in the cytosol. Lysophospholipase L2 (2-acylglycerophosphoglycerol, n-C14:1) (EC 3.1.1.5), encoded by bin23.fa_assembly.RAST.CDS.2400. MetaNetX MNXR135887.
- H+ + Octadecenoyl-ACP + 1-octadec-11-enoyl-sn-glycerol 3-phosphate → ACP + 1,2-dioctadec-11-enoyl-sn-glycerol 3-phosphate in the cytosol. 1-octadec-7-enoyl-sn-glycerol 3-phosphate O-acyltransferase (n-C18:1) (EC 2.3.1.51), encoded by bin23.fa_assembly.RAST.CDS.1016_mRNA and bin23.fa_assembly.RAST.CDS.2816 and bin23.fa_assembly.RAST.CDS.1016 and bin23.fa_assembly.RAST.CDS.2929_mRNA and bin23.fa_assembly.RAST.CDS.2929 and bin23.fa_assembly.RAST.CDS.2816_mRNA. MetaNetX MNXR135729.
- CTP + 1,2-dioctadec-11-enoyl-sn-glycerol 3-phosphate → PPi + H+ + CDP-1,2-dioctadec-11-enoylglycerol in the cytosol. CDP-diacylglycerol synthetase (n-C18:1) (EC 2.7.7.41), encoded by bin23.fa_assembly.RAST.CDS.606 and bin23.fa_assembly.RAST.CDS.606_mRNA. MetaNetX MNXR97161.
- H2O + 2-Acyl-sn-glycero-3-phosphoethanolamine tetradec-7-enoyl → H+ + Glycerophosphoethanolamine + tetradecenoate in the cytosol. Lysophospholipase L2 (2-acylglycerophosphoethanolamine, n-C14:1) (EC 3.1.1.5), encoded by bin23.fa_assembly.RAST.CDS.2400. MetaNetX MNXR142326.
- CTP + 1,2-dihexadecanoyl-sn-glycerol 3-phosphate → PPi + H+ + CDP-1,2-dihexadecanoylglycerol in the cytosol. CDP-diacylglycerol synthetase (n-C16:0) (EC 2.7.7.41), encoded by bin23.fa_assembly.RAST.CDS.606 and bin23.fa_assembly.RAST.CDS.606_mRNA. MetaNetX MNXR97157.
- H2O + H+ + L-2-Lysophosphatidylethanolamine → Glycerophosphoethanolamine + ocdca in the cytosol. Lysophospholipase L1 (2-acylglycerophosphoethanolamine, n-C18:0) (periplasm) (EC 3.1.1.5), encoded by bin23.fa_assembly.RAST.CDS.2400. MetaNetX MNXR142315.
- H2O + 2-tetradec-7-enoyl-sn-glycerol 3-phosphate → 2 H+ + Glycerol-3-phosphate + tetradecenoate in the cytosol. Lysophospholipase L2 (2-acylglycerophosphotidate, n-C14:1) (EC 3.1.1.5), encoded by bin23.fa_assembly.RAST.CDS.2400. MetaNetX MNXR135863.
- H2O + 1,2-dioctadecanoyl-sn-glycerol 3-phosphate → Phosphate + H+ + 1,2-Diacyl-sn-glycerol dioctadecanoyl in the cytosol. Phosphatidate phosphatase (n-C18:0) (EC 3.1.3.4), no gene assigned. MetaNetX MNXR135916.